Geraniol degradation in Lactiplantibacillus plantarum
Subsystem of Lactobacillus plantarum strain HFC8 (Tjmoutinho/Lactobacillus), a genome-scale metabolic model of Lactiplantibacillus plantarum. It holds 3 reactions and 1 gene.
The model file names no subsystems; reactions are grouped by the subsystem or pathway that their identifiers have in BiGG, VMH, KEGG or MetaCyc, so a group may be only a fragment of its pathway.

- H2O + NAD + Geranial <=> NADH + 2 H+ + Geranic acid in the cytosol. rxn07875 (EC 1.2.1.-, 1.2.1.86), encoded by 1590_._154_._peg_._1027.
- H2O + NAD + (R)-(+)-Citronellal <=> NADH + 2 H+ + Citronellate in the cytosol. rxn07876 (EC 1.2.1.-), encoded by 1590_._154_._peg_._1027.
- H2O + NAD + (S)-(-)-Citronellal <=> NADH + 2 H+ + Citronellate in the cytosol. rxn07885 (EC 1.2.1.-), encoded by 1590_._154_._peg_._1027.